AGORA 1.03 Moraxella catarrhalis RH4: Tryptophan metabolism
Organism: Moraxella catarrhalis RH4
10 reactions and 10 genes.

reaction | equation | compartment | EC | gene rule | PMID
Acetyl Coenzyme A C-Acetyltransferase | 2 Acetyl-CoA ⇌ Acetoacetyl-CoA + CoA | cytosol | 2.3.1.9 | (g.3162.peg.1082 or g.3162.peg.1367) or g.3162.peg.1082 | -
anthranilate synthase | chorismate + L-glutamine → anthranilate + L-glutamate(1-) + H+ + pyruvate | cytosol | 4.1.3.27 | 749219.3.peg.248 or 749219.3.peg.855 | -
anthranilate phosphoribosyltransferase | anthranilate + 5-Phospho-alpha-D-ribose 1-diphosphate → Diphosphate + N-(5-Phospho-D-ribosyl)anthranilate | cytosol | 2.4.2.18 | 749219.3.peg.854 | -
phosphoribosylanthranilate isomerase | N-(5-Phospho-D-ribosyl)anthranilate ⇌ 1-(2-Carboxyphenylamino)-1-deoxy-D-ribulose 5-phosphate | cytosol | 5.3.1.24 | 749219.3.peg.1420 | -
indole-3-glycerol-phosphate synthase | 1-(2-Carboxyphenylamino)-1-deoxy-D-ribulose 5-phosphate + H+ → C-(3-Indolyl)-glycerol 3-phosphate + CO2 + H2O | cytosol | 4.1.1.48 | 749219.3.peg.853 | -
tryptophan synthase (indoleglycerol phosphate) | C-(3-Indolyl)-glycerol 3-phosphate + L-serine → Glyceraldehyde 3-phosphate + H2O + L-tryptophan | cytosol | 4.2.1.20 | 749219.3.peg.1417 or 749219.3.peg.1418 | -
tryptophan transaminase | 2-Oxoglutarate + L-tryptophan ⇌ L-glutamate(1-) + Indolepyruvate | cytosol | 2.6.1.27 | 749219.3.peg.1730 | -
tryptophan synthase (indoleglycerol phosphate) | C-(3-Indolyl)-glycerol 3-phosphate → Glyceraldehyde 3-phosphate + Indole | cytosol | 4.1.2.8, 4.2.1.20 | 749219.3.peg.1417 or 749219.3.peg.1418 | -
tryptophan synthase (indole) | Indole + L-serine → H2O + L-tryptophan | cytosol | 4.2.1.122, 4.2.1.20 | 749219.3.peg.1417 or 749219.3.peg.1418 | -
anthranilate synthase 2 | chorismate + Ammonium → anthranilate + H2O + H+ + pyruvate | cytosol | 4.1.3.27 | 749219.3.peg.248 or 749219.3.peg.855 | -

Genes: g.3162.peg.1082, g.3162.peg.1367, 749219.3.peg.854, 749219.3.peg.248, 749219.3.peg.855, 749219.3.peg.853, 749219.3.peg.1420, 749219.3.peg.1417, 749219.3.peg.1418, 749219.3.peg.1730